Ascorbate and aldarate metabolism in Segniliparus rotundus DSM 44985
Subsystem of 640132.3 (emmamglass/ProbioticsAndWomensHealth), a genome-scale metabolic model of Segniliparus rotundus DSM 44985. It holds 3 reactions and 6 genes.
The model file names no subsystems; reactions are grouped by the subsystem or pathway that their identifiers have in BiGG, VMH, KEGG or MetaCyc, so a group may be only a fragment of its pathway.
Identifiers like sma:SAVERM_2579 are KEGG genes, often of other species, which seem to stand in for this genome's matching genes.

- Glucurone + 2 H2O + NAD <-> D-Glucarate + NADH + 3 H+ in the cytosol. D-Glucuronolactone:NAD+ oxidoreductase (EC 1.2.1.3), encoded by sma:SAVERM_2579 or srt:Srot_1937 or srt:Srot_1892.
- L-Ascorbate 6-phosphate + H2O <-> 3-keto-L-gulonate-6-phosphate in the cytosol. L-ascorbate 6-phosphate lactonase (EC 3.1.1.-), encoded by halr:EFA46_009850 or plen:EIM92_01785.
- L-Gulonolactone + H2O <-> Gulonate + H+ in the cytosol. L-Gulono-1,4-lactone lactonohydrolase (EC 3.1.1.17, 3.1.1.25), encoded by psl:Psta_4204.